# Triacylglycerol Degradation TG(20:0/18:0/18:1(9Z)) (SMP0013487, PW014351)

Organism: Arabidopsis thaliana
Category: Metabolite Pathway / Metabolic

## Description
In higher plants, the primary seed storage reserve is triacylglycerol rather than carbohydrates. Thus, triacylglycerol degradation is an important pathway from which plants obtain energy for growth. First, triacylglycerol lipase, an enzyme localized to the oil body (storage vacuole) membrane, catalyzes the conversion of a triglyceride into a 1,2-diglyceride. Second, the predicted enzyme diglyceride lipase (coloured orange in the image) is theorized to catalyze the conversion of a 1,2-diglyceride iinto a 2-acylglycerol. Third, a 2-acylglycerol is spontaneously converted into a 1-monoglyceride. Fourth, acylhydrolase catalyzes the conversion of a 1-monoglyceride into glycerol. Fifth, glycerol kinase catalyzes the conversion of glycerol into glycerol 3-phosphate. Sixth, glycerol-3-phosphate dehydrogenase (coloured dark green in the image), localized to the mitochondrial inner membrane, catalyzes the conversion of glycerol 3-phosphate into glycerone phosphate.

## Reactions and transport
1. Water + TG(20:0/18:0/18:1(9Z)) => DG(20:0/18:0/0:0) + Oleic acid + Hydrogen Ion; enzyme: triacylglycerol lipase (SDP1); EC 3.1.1.3
2. DG(20:0/18:0/0:0) + Water => Arachidic acid + Hydrogen Ion + MG(0:0/18:0/0:0); enzyme: diglyceride lipase (?); EC 3.1.1.34/3.1.1.79
3. MG(0:0/18:0/0:0) => MG(18:0/0:0/0:0); spontaneous
4. Water + MG(18:0/0:0/0:0) => Glycerol + Stearic acid + Hydrogen Ion; enzyme: acylhydrolase (DSEL); EC 3.1.1.23
5. Glycerol + Adenosine triphosphate <=> Adenosine diphosphate + Hydrogen Ion + Glycerol 3-phosphate; enzyme: glycerol kinase (NHO1); EC 2.7.1.30
6. Transport: Glycerol 3-phosphate [Cytosol] => Glycerol 3-phosphate [Mitochondrial Inner Membrane]; transporter: glycerol 3-phosphate transporter (?)
7. Glycerol 3-phosphate + an electron-transfer quinone => Glycerone phosphate + electron-transfer quinol; enzyme: glycerol-3-phosphate dehydrogenase (SDP6); EC 1.1.5.3

## Linked pathways
diacylglycerol and triacylglycerol biosynthesis via TG(20:0/18:0/18:1(9Z))

## Proteins
glycerol kinase (NHO1, Q9M8L4); acylhydrolase (DSEL, O49523); glycerol 3-phosphate transporter (?, Z0Z000); glycerol-3-phosphate dehydrogenase (SDP6, Q9SS48); diglyceride lipase (?, Z0Z000); triacylglycerol lipase (SDP1, Q9LZA6)

## Metabolites
Adenosine diphosphate; Adenosine triphosphate; Arachidic acid; DG(20:0/18:0/0:0); Glycerol; Glycerol 3-phosphate; Glycerone phosphate; Hydrogen Ion; MG(0:0/18:0/0:0); MG(18:0/0:0/0:0); Oleic acid; Stearic acid; TG(20:0/18:0/18:1(9Z)); Water; an electron-transfer quinone; electron-transfer quinol

## References
PMID 22303259, PMID 21477884, PMID 14756771, PMID 12586344, PMID 11130712, PMID 27862469, PMID 11130713